One subsystem of E. coli pgi21h (JBEI/jqmm), a genome-scale metabolic model of Escherichia coli str. K-12 substr. MG1655: 12 reactions and 12 genes.

1. Glucose 6-phosphate dehydrogenase, EC 1.1.1.363, 1.1.1.49
   D Glucose 6 phosphate + NADP+ <-> 6 phospho D glucono 1 5 lactone + H + Nicotinamide adenine dinucleotide phosphate reduced  (cytosol)
   Genes: zwf

2. 6-phosphogluconolactonase, EC 3.1.1.31
   6 phospho D glucono 1 5 lactone + H2O -> 6 Phospho D gluconate + H  (cytosol)

3. 6-phosphogluconate dehydratase, EC 4.2.1.12
   6 Phospho D gluconate -> 2 Dehydro 3 deoxy D gluconate 6 phosphate + H2O  (cytosol)
   Genes: edd

4. 2-dehydro-3-deoxy-phosphogluconate aldolase, EC 4.1.2.14, 4.1.2.55
   2 Dehydro 3 deoxy D gluconate 6 phosphate -> Glyceraldehyde 3 phosphate + Pyruvate  (cytosol)
   Genes: eda

5. TA1
   D Fructose 6 phosphate <-> Tala factor + Glyceraldehyde 3 phosphate  (cytosol)
   Genes: talB or talA

6. TA2
   Sedoheptulose 7 phosphate <-> Tala factor + D Erythrose 4 phosphate  (cytosol)
   Genes: talB or talA

7. TK2
   D Fructose 6 phosphate <-> Transketolase factor + D Erythrose 4 phosphate  (cytosol)
   Genes: tktA or tktB

8. TK1
   D Xylulose 5 phosphate <-> Transketolase factor + Glyceraldehyde 3 phosphate  (cytosol)
   Genes: tktA or tktB

9. TK3
   Sedoheptulose 7 phosphate <-> Transketolase factor + alpha D Ribose 5 phosphate  (cytosol)
   Genes: tktA or tktB

10. Ribose-5-phosphate isomerase, EC 5.3.1.6
   alpha D Ribose 5 phosphate <-> D Ribulose 5 phosphate  (cytosol)
   Genes: rpiA or rpiB

11. Ribulose 5-phosphate 3-epimerase, EC 5.1.3.1
   D Ribulose 5 phosphate <-> D Xylulose 5 phosphate  (cytosol)
   Genes: rpe or sgcE

12. Phosphogluconate dehydrogenase, EC 1.1.1.351, 1.1.1.44
   6 Phospho D gluconate + NADP+ -> CO2 + Nicotinamide adenine dinucleotide phosphate reduced + D Ribulose 5 phosphate  (cytosol)
   Genes: gnd

Subsystem: Pentose Phosphate Pathway